One subsystem of AGORA2 Enterococcus faecalis DS5, a genome-scale metabolic model of Enterococcus faecalis DS5, version 2.01: 19 reactions and 31 genes.

- 5 Methyltetrahydropteroyltri L glutamate + S-Adenosyl-L-homocysteine + H+ ⇌ S-Adenosyl-L-methionine + Tetrahydropteroyltri L glutamate in the cytosol. Methyltransferase (EC 2.1.1.-), encoded by WP_002355260.1.
- 3 S-Adenosyl-L-methionine ⇌ 3 5-Methylthioadenosine + 4 H+ + Nicotianamine in the cytosol. S-adenosyl-L-methionine:S-adenosyl-L-methionine 3-amino-3-carboxypropyltransferase, encoded by EFEG_RS19440 or WP_002358341.1.
- S-Adenosyl-L-homocysteine + H2O ⇌ Adenosine + L-homocysteine in the cytosol. Adenosylhomocysteinase (EC 3.3.1.1), encoded by WP_002360970.1 or EFEG_RS16235.
- L-homocysteine + L-serine → L-cystathionine + H2O in the cytosol. Cystathionine Beta-Synthase (EC 4.2.1.22), encoded by 565643.5.2136_5.peg or 565643.5.947_8.peg.
- L-cystathionine + H2O → 2-Oxobutanoate + L-cysteine + Ammonium in the cytosol. Cystathionine G-Lyase (EC 4.4.1.1), encoded by EFEG_RS13145.
- H2O + O-Succinyl-L-homoserine ⇌ 2-Oxobutanoate + H+ + Ammonium + Succinate in the cytosol. O-succinylhomoserine lyase (elimination), reversible (EC 4.2.99.9), encoded by WP_002398526.1 or WP_002358342.1.
- L-cysteine + O-Succinyl-L-homoserine ⇌ L-cystathionine + H+ + Succinate in the cytosol. O-succinylhomoserine lyase reversible (EC 4.2.99.9), encoded by WP_002398526.1 or WP_002358342.1.
- L-cystathionine + H2O → L-homocysteine + Ammonium + Pyruvate in the cytosol. cystathionine b-lyase (EC 4.4.1.8), encoded by 565643.5.1664_18.peg or 565643.5.1785_18.peg.
- 3-Sulfolactate ⇌ H+ + Pyruvate + Sulfite in the cytosol. 3-sulfolactate bisulfite-lyase, encoded by EFEG_RS17595 or WP_002358003.1.
- O-Acetyl-L-serine + Reduced thioredoxin + thiosulfate(2-) ⇌ Acetate + L-cysteine + H+ + Sulfite + Oxidized thioredoxin in the cytosol. cysteine synthase (Thiosulfate) (EC 2.5.1.47), encoded by WP_002358341.1 or EFEG_RS19440.
- L-cysteine + H2O → Hydrogen sulfide + Ammonium + Pyruvate in the cytosol. Cysteine Desulfhydrase (EC 4.4.1.1), encoded by EFEG_RS13145 or (EFEG_RS15085 or EFEG_RS17050).
- O-Acetyl-L-serine + Hydrogen sulfide → Acetate + L-cysteine + H+ in the cytosol. cysteine synthase (EC 2.5.1.47), encoded by 565643.5.2136_5.peg or 565643.5.947_8.peg.
- L-Methionine Sulfoxide + Reduced thioredoxin ⇌ H2O + L-methionine + Oxidized thioredoxin in the cytosol. L-methionine-S-oxide reductase, reversible (EC 1.8.4.13, 1.8.4.14), encoded by EFEG_RS19890.
- ATP + H2O + L-methionine → S-Adenosyl-L-methionine + phosphate + Diphosphate in the cytosol. Methionine Adenosyltransferase (EC 2.5.1.6), encoded by EFEG_RS11125.
- S-Adenosyl-L-homocysteine + H2O ⇌ Adenine + S-Ribosyl-L-homocysteine in the cytosol. S-adenosylhomocysteine nucleosidase reversible (EC 3.2.2.9), encoded by EFEG_RS14060 and EFEG_RS14060.
- S-Ribosyl-L-homocysteine → 4,5-dihydroxy-2,3-pentanedione + L-homocysteine in the cytosol. S-ribosylhomocysteine cleavage enzyme (EC 4.4.1.21), encoded by EFEG_RS17780 or WP_002357960.1.
- 3-Mercaptolactate + NAD+ ⇌ H+ + 3-mercaptopyruvate + NADH in the cytosol. 3-Mercaptolactate:NAD+ Oxidoreductase (EC 1.1.1.27), encoded by WP_002356251.1 or EFEG_RS11840 or WP_002358635.1 or EFEG_RS08495.
- Acetyl-CoA + L-serine → O-Acetyl-L-serine + CoA in the cytosol. Serine acetyltransferase (EC 2.3.1.30), encoded by 565643.5.2500_3.peg or 565643.5.518_1.peg.
- L-serine → Ammonium + Pyruvate in the cytosol. L-Serine Ammonia-Lyase Ec:4.3.1.17, encoded by (EFEG_RS14185 or EFEG_RS09025) and (EFEG_RS09030 or EFEG_RS14180).

Genes: WP_002355260.1, WP_002360970.1, EFEG_RS16235, EFEG_RS14060, EFEG_RS19440, WP_002358341.1, EFEG_RS13145, EFEG_RS15085, EFEG_RS17050, 565643.5.2136_5.peg, 565643.5.947_8.peg, 565643.5.1664_18.peg, 565643.5.1785_18.peg, WP_002356251.1, EFEG_RS11840, WP_002358635.1, EFEG_RS08495, EFEG_RS11125, EFEG_RS19890, EFEG_RS17780, WP_002357960.1, 565643.5.2500_3.peg, 565643.5.518_1.peg, WP_002398526.1, WP_002358342.1, EFEG_RS17595, WP_002358003.1, EFEG_RS14185, EFEG_RS09025, EFEG_RS09030, EFEG_RS14180

Subsystem: Methionine and cysteine metabolism